AGORA2 Campylobacter jejuni subsp jejuni PT14: Tetrahydrobiopterin metabolism
Organism: Campylobacter jejuni subsp jejuni PT14
3 reactions and 3 genes.

1. 6, 7-Dihydropteridine Reductase, EC 1.5.1.34
   6,7-dihydrobiopterin + proton + Nicotinamide adenine dinucleotide - reduced => Nicotinamide adenine dinucleotide + 5,6,7,8-tetrahydrobiopterin  (cytosol)
   Genes: A911_RS05255 or A911_RS05260

2. GTP Cyclohydrolase I, EC 3.5.4.16
   GTP + Water => 7,8-dihydroneopterin 3-triphosphate(4-) + Formate + proton  (cytosol)
   Genes: 1201032.3.188_1.peg

3. NADPH:6, 7-Dihydropteridine Oxidoreductase Ec:1.5.1.34
   6,7-dihydrobiopterin + proton + Nicotinamide adenine dinucleotide phosphate - reduced => Nicotinamide adenine dinucleotide phosphate + 5,6,7,8-tetrahydrobiopterin  (cytosol)
   Genes: A911_RS05255 or A911_RS05260

Genes: A911_RS05255, A911_RS05260, 1201032.3.188_1.peg